Lysine degradation in Tropheryma whipplei (strain Twist)
Subsystem of Path2Models BMID000000140328, a genome-scale metabolic model of Tropheryma whipplei (strain Twist). It holds 1 reaction and 1 gene.
The model assigns no subsystems; reactions are grouped by the KEGG pathway of their KEGG reaction, so a group may be only a fragment of its pathway. Arrows are two-way because the pipeline did not curate directions.

1. Glutaryl-CoA:dihydrolipoamide S-succinyltransferase, EC 2.3.1.61
   dihydrolipoylprotein + glutaryl-CoA(5-) <-> CoA + [Dihydrolipoyllysine-residue succinyltransferase] S-glutaryldihydrolipoyllysine  (intracellular)
   Genes: TWT503
   KEGG R02571